A KEGG organism pathway
Organism: Trueperella pyogenes TP8 (Prokaryotes > Bacteria > Actinomycetota > Trueperella)
Derived from the reference map by orthology, which does not show that the pathway is active here.

[Reactions]
3-Oxopropanoate => Acetyl-CoA. 3-Oxopropanoate + CoA + NAD+ <=> Acetyl-CoA + CO2 + NADH + H+ (R00705, EC 1.2.1.18, 1.2.1.27). Catalysed by malonate-semialdehyde dehydrogenase (acetylating) / methylmalonate-semialdehyde dehydrogenase: X956_00745.
3-Oxopropanoate => Acetyl-CoA. 3-Oxopropanoate + CoA + NADP+ <=> Acetyl-CoA + CO2 + NADPH + H+ (R00706, EC 1.2.1.18). Catalysed by malonate-semialdehyde dehydrogenase (acetylating) / methylmalonate-semialdehyde dehydrogenase: X956_00745.
Propanoyl-CoA => (S)-Methylmalonyl-CoA. ATP + Propanoyl-CoA + HCO3- <=> ADP + Orthophosphate + (S)-Methylmalonyl-CoA (R01859, EC 6.4.1.3). Catalysed by propionyl-CoA carboxylase beta subunit: X956_03670; acetyl-CoA/propionyl-CoA/long-chain acyl-CoA carboxylase, biotin carboxylase, biotin carboxyl carrier protein: X956_03675.
Propanoyl phosphate <=> Propanoyl-CoA. Propanoyl-CoA + Orthophosphate <=> Propanoyl phosphate + CoA (R00921, EC 2.3.1.8). Catalysed by phosphate acetyltransferase: X956_03395.
2-Oxobutanoate <=> Propanoyl-CoA. 2-Oxobutanoate + CoA <=> Propanoyl-CoA + Formate (R06987, EC 2.3.1.54). Catalysed by formate C-acetyltransferase: X956_07510.
Enzyme N6-(dihydrolipoyl)lysine => Enzyme N6-(lipoyl)lysine. Enzyme N6-(dihydrolipoyl)lysine + NAD+ <=> Enzyme N6-(lipoyl)lysine + NADH + H+ (R07618, EC 1.8.1.4). Catalysed by dihydrolipoyl dehydrogenase: X956_06290.
Propanoate <=> Propanoyl phosphate. ATP + Propanoate <=> ADP + Propanoyl phosphate (R01353, EC 2.7.2.1). Catalysed by acetate kinase: X956_03390.
Acetyl-CoA => Malonyl-CoA. ATP + Acetyl-CoA + HCO3- <=> ADP + Orthophosphate + Malonyl-CoA (R00742, EC 6.4.1.2). Catalysed by acetyl-CoA/propionyl-CoA/long-chain acyl-CoA carboxylase, biotin carboxylase, biotin carboxyl carrier protein: X956_03675.
(S)-Methylmalonate semialdehyde => Propanoyl-CoA. (S)-Methylmalonate semialdehyde + CoA + NAD+ <=> Propanoyl-CoA + CO2 + NADH + H+ (R00935, EC 1.2.1.27). Catalysed by malonate-semialdehyde dehydrogenase (acetylating) / methylmalonate-semialdehyde dehydrogenase: X956_00745.
Succinate <=> Succinyl-CoA. ATP + Succinate + CoA <=> ADP + Orthophosphate + Succinyl-CoA (R00405, EC 6.2.1.5). Catalysed by succinyl-CoA synthetase alpha subunit: X956_03515; succinyl-CoA synthetase beta subunit: X956_03510.
2-Hydroxybutanoic acid <=> 2-Oxobutanoate. 2-Hydroxybutanoic acid + NAD+ <=> 2-Oxobutanoate + NADH + H+ (R01000, EC 1.1.1.27). Catalysed by L-lactate dehydrogenase: X956_09310.

Name of this pathway: Propanoate metabolism - Trueperella pyogenes TP8
KEGG pathway tpyo00640
Class: Metabolism > Carbohydrate metabolism
